Lysine degradation in Roseburia intestinalis (metagenomic species pangenome msp_0017)
Subsystem of Gut microbiome atlas model msp_0017, a genome-scale metabolic model of Roseburia intestinalis (metagenomic species pangenome msp_0017). It holds 3 reactions.
The model file names no subsystems; reactions are grouped by the subsystem or pathway that their identifiers have in BiGG, VMH, KEGG or MetaCyc, so a group may be only a fragment of its pathway.

1. L-Lysine carboxy-lyase, EC 4.1.1.18
   L-Lysine + H+ → CO2 + Cadaverine  (cytosol)

2. L-3-Aminobutyryl-CoA ammonia-lyase, EC 4.3.1.14
   L-3-Aminobutyryl-CoA → NH3 + Crotonyl-CoA  (cytosol)

3. 5,10-Methylenetetrahydrofolate:glycine hydroxymethyltransferase, EC 2.1.2.1, 4.1.2.-
   Glycine + 4-Trimethylammoniobutanal ⇌ 3-Hydroxy-N6,N6,N6-trimethyl-L-lysine  (cytosol)